Path2Models BMID000000141207: N-Glycan biosynthesis
Organism: Prochlorococcus marinus subsp. pastoris (strain CCMP1986 / MED4)
1 reaction and 1 gene.
The model assigns no subsystems; reactions are grouped by the KEGG pathway of their KEGG reaction, so a group may be only a fragment of its pathway. Arrows are two-way because the pipeline did not curate directions.

reaction | equation | compartment | EC | gene rule | PMID
GDPmannose:dolichyl-phosphate O-beta-D-mannosyltransferase | H(+) + GDP-alpha-D-mannose + Dolichyl phosphate <-> Dolichyl phosphate D-mannose + GDP(2-) | intracellular | 2.4.1.83 | PMM1200 | -